AGORA 1.03 Staphylococcus pasteuri SP1: Heme synthesis
Organism: Staphylococcus pasteuri SP1
9 reactions and 9 genes.

1. glutamate-1-semialdehyde aminotransferase (G1SAT), EC 5.4.3.8
   L-Glutamate 1-semialdehyde ⇌ 5-Amino-4-oxopentanoate  (cytosol)
   Genes: g.208650.CDS.868 or g.208650.CDS.335

2. Porphobilinogen Synthase (PPBNGS), EC 4.2.1.24
   2 5-Amino-4-oxopentanoate → 2 Water + proton + Porphobilinogen  (cytosol)
   Genes: g.208650.CDS.735

3. Hydroxymethylbilane Synthase (HMBS), EC 2.5.1.61, 4.3.1.8
   Water + 4 Porphobilinogen → Hydroxymethylbilane + 4 Ammonium  (cytosol)
   Genes: g.208650.CDS.75

4. Uroporphyrinogen-Iii Synthase (UPP3S), EC 4.2.1.75
   Hydroxymethylbilane → Water + Uroporphyrinogen III  (cytosol)
   Genes: g.208650.CDS.159

5. Uroporphyrinogen Decarboxylase (Uroporphyrinogen Iii) (UPPDC1), EC 4.1.1.37
   4 proton + Uroporphyrinogen III → 4 carbon dioxide + Coproporphyrinogen III  (cytosol)
   Genes: g.208650.CDS.30

6. protoporphyrin hydrolase (PPPH)
   3 O2 + 2 Protoporphyrinogen IX → 6 Water + 2 Protoporphyrin  (cytosol)
   Genes: g.208650.CDS.673

7. Ferrochelatase, Cytosol (FCLTc)
   Fe2+ + Protoporphyrin → 2 proton + Protoheme  (cytosol)
   Genes: g.208650.CDS.151

8. Heme O synthase (HEMEOS), EC 2.5.1.-
   Farnesyl diphosphate + Water + Protoheme → Heme O + Diphosphate  (cytosol)
   Genes: g.208650.CDS.2090

9. uroporphyrinogen decarboxylase (uroporphyrinogen I) (UPPDC2b)
   UroporphyrinogenI + 4 proton → 4 carbon dioxide + Coproporphyrinogen I  (cytosol)
   Genes: g.208650.CDS.30

Genes: g.208650.CDS.151, g.208650.CDS.868, g.208650.CDS.335, g.208650.CDS.2090, g.208650.CDS.75, g.208650.CDS.735, g.208650.CDS.673, g.208650.CDS.159, g.208650.CDS.30